Transport in an organism or community that the file does not name (part 2 of 2)
Subsystem of SRR9220197.asm1 (Gibbons-Lab/2021_microbiome_course_data), a genome-scale metabolic model of an organism or community that the file does not name. It holds 159 reactions and 129 genes.
The model file names no subsystems; reactions are grouped by the subsystem or pathway that their identifiers have in BiGG, VMH, KEGG or MetaCyc, so a group may be only a fragment of its pathway.

81. Melibiose transport via ABC system (import) (MELIBabc)
   ATP [cytosol] + H2O [cytosol] + Melibiose [extracellular space] → ADP [cytosol] + H+ [cytosol] + Melibiose [cytosol] + Phosphate [cytosol]
   Genes: k141_60_20 and k141_60_21
   MetaNetX MNXR138586

82. D-methionine transport via ABC system (METDabc)
   ATP [cytosol] + H2O [cytosol] + D-Methionine [extracellular space] → ADP [cytosol] + H+ [cytosol] + D-Methionine [cytosol] + Phosphate [cytosol]
   Genes: (k141_21_531 and k141_21_532 and k141_49_22) or (k141_21_532 and k141_21_533 and k141_49_24) or (k141_21_532 and k141_49_22 and k141_49_24) or (k141_19_2 and k141_19_3 and k141_19_5 and k141_64_44)
   Rhea 29767, 29768; MetaNetX MNXR101472

83. L-Methionine S-oxide transport via ABC system (METSOX1abc)
   ATP [cytosol] + H2O [cytosol] + L-Methionine Sulfoxide [extracellular space] → ADP [cytosol] + H+ [cytosol] + L-Methionine Sulfoxide [cytosol] + Phosphate [cytosol]
   Genes: k141_21_531 and k141_49_22

84. L-Methionine R-oxide transport via ABC system (METSOX2abc)
   ATP [cytosol] + H2O [cytosol] + L-methionine-R-sulfoxide [extracellular space] → ADP [cytosol] + H+ [cytosol] + L-methionine-R-sulfoxide [cytosol] + Phosphate [cytosol]
   Genes: k141_21_531 and k141_49_22

85. L methionine R oxide transport via ABC system (METSRabc)
   ATP [cytosol] + H2O [cytosol] + L methionine R oxide [extracellular space] → ADP [cytosol] + H+ [cytosol] + L methionine R oxide [cytosol] + Phosphate [cytosol]
   Genes: (k141_21_532 and k141_49_22 and k141_49_24) or (k141_19_2 and k141_19_3 and k141_19_5 and k141_64_44)
   MetaNetX MNXR101487

86. L methionine S oxide transport via ABC system (METSabc)
   ATP [cytosol] + H2O [cytosol] + L Methionine S oxide [extracellular space] → ADP [cytosol] + H+ [cytosol] + L Methionine S oxide [cytosol] + Phosphate [cytosol]
   Genes: (k141_21_532 and k141_49_22 and k141_49_24) or (k141_19_2 and k141_19_3 and k141_19_5 and k141_64_44)
   MetaNetX MNXR101482

87. L-methionine transport via ABC system (METabc)
   ATP [cytosol] + H2O [cytosol] + L-Methionine [extracellular space] → ADP [cytosol] + H+ [cytosol] + L-Methionine [cytosol] + Phosphate [cytosol]
   Genes: k141_19_2 or k141_19_3 or k141_21_221 or k141_21_442 or k141_21_443 or (k141_21_533 and k141_49_24) or (k141_49_22 and k141_49_24) or (k141_21_531 and k141_21_532 and k141_49_22) or (k141_21_532 and k141_21_533 and k141_49_24) or (k141_21_532 and k141_49_22 and k141_49_24) or (k141_19_2 and k141_19_3 and k141_19_5 and k141_64_44)
   Rhea 29779, 29780; MetaNetX MNXR101489

88. D-Mannitol 1-phosphate transport (transport mechanism unknown - evidence from biolog data) (MNL1P_Et)
   D-Mannitol 1-phosphate [extracellular space] ⇌ D-Mannitol 1-phosphate [cytosol]

89. Mannitol transport via PEP:Pyr PTS (MNLpts)
   D-Mannitol [extracellular space] + Phosphoenolpyruvate [cytosol] → D-Mannitol 1-phosphate [cytosol] + Pyruvate [cytosol]
   Genes: k141_62_278
   MetaNetX MNXR101677

90. Methanesulfonate transport via ABC system (MSO3abc)
   ATP [cytosol] + H2O [cytosol] + Methanesulfonate [extracellular space] → ADP [cytosol] + H+ [cytosol] + Methanesulfonate [cytosol] + Phosphate [cytosol]
   Genes: k141_62_20
   MetaNetX MNXR101741

91. Sodium proton antiporter (H:NA is 2) (NAt3_2)
   2 H+ [extracellular space] + Sodium [cytosol] → 2 H+ [cytosol] + Sodium [extracellular space]
   Genes: k141_62_381 or (k141_21_396 and k141_62_381)
   Rhea 29251, 29252; MetaNetX MNXR101915

92. L phenylalanine reversible transport via proton symport (PHEt2r)
   H+ [extracellular space] + L-Phenylalanine [extracellular space] → H+ [cytosol] + L-Phenylalanine [cytosol]
   Genes: k141_62_375 or (k141_62_148 and k141_62_383)
   Rhea 28923, 28924; MetaNetX MNXR102635

93. Phosphate transport via ABC system (PIabc), EC 3.6.3.27
   ATP [cytosol] + H2O [cytosol] + Phosphate [extracellular space] → ADP [cytosol] + H+ [cytosol] + 2 Phosphate [cytosol]
   Genes: k141_62_164 or k141_62_165 or k141_62_166 or (k141_62_164 and k141_62_165) or (k141_62_164 and k141_62_166) or (k141_62_164 and k141_62_165 and k141_62_166) or (k141_62_164 and k141_62_165 and k141_62_167) or (k141_62_164 and k141_62_165 and k141_62_166 and k141_62_167)
   Rhea 24440, 24441; MetaNetX MNXR102870

94. Propanoyl phosphate transport (transport mechanism unknown - evidence from biolog data) (PPAP_Et)
   Propanoyl phosphate [extracellular space] ⇌ Propanoyl phosphate [cytosol]

95. Diphosphate transport in via ABC system (PPIabc)
   ATP [cytosol] + H2O [cytosol] + Diphosphate [extracellular space] → ADP [cytosol] + H+ [cytosol] + Phosphate [cytosol] + Diphosphate [cytosol]
   Genes: k141_62_164
   MetaNetX MNXR103111

96. Tripeptide Opp3 transport (PROHISGLUtr)
   ATP [cytosol] + H2O [cytosol] + Proline-histidine-glutamine tripeptide [extracellular space] → ADP [cytosol] + H+ [cytosol] + Phosphate [cytosol] + Proline-histidine-glutamine tripeptide [cytosol]
   Genes: k141_21_554 and k141_49_87 and k141_49_88 and k141_62_143

97. L-proline transport via ABC system (PROabc)
   ATP [cytosol] + H2O [cytosol] + L-Proline [extracellular space] → ADP [cytosol] + H+ [cytosol] + Phosphate [cytosol] + L-Proline [cytosol]
   Genes: k141_19_2 or k141_19_3 or k141_21_221 or k141_21_442 or k141_21_443 or k141_49_189 or (k141_21_26 and k141_49_24) or (k141_49_23 and k141_49_24)
   Rhea 29815, 29816; MetaNetX MNXR103210

98. Putrescine transport via ABC system (PTRCabc), EC 3.6.3.31
   ATP [cytosol] + H2O [cytosol] + Putrescine [extracellular space] → ADP [cytosol] + H+ [cytosol] + Phosphate [cytosol] + Putrescine [cytosol]
   Genes: k141_62_255 or k141_64_38 or (k141_19_8 and k141_56_18) or (k141_58_24 and k141_64_9) or (k141_62_334 and k141_64_38)
   Rhea 29995, 29996; MetaNetX MNXR103338

99. Agmatine/putrescine antiporter (periplasm) (AGMPTRCtpp)
   Agmatine [periplasm] + Putrescine [cytosol] ⇌ Agmatine [cytosol] + Putrescine [periplasm]
   Genes: k141_62_383
   MetaNetX MNXR95553

100. Riboflavin transport in via proton symport (RIBFLVt2)
   H+ [extracellular space] + Riboflavin C17H20N4O6 [extracellular space] → H+ [cytosol] + Riboflavin C17H20N4O6 [cytosol]
   Genes: k141_21_20
   MetaNetX MNXR104030

101. L-Rhamnose transport (transport mechanism unknown - evidence from biolog data) (RMN_Et)
   L-Rhamnose [extracellular space] ⇌ L-Rhamnose [cytosol]

102. L-rhamnose transport (ATP-dependent) (RMNabc)
   ATP [cytosol] + H2O [cytosol] + L-Rhamnose [extracellular space] → ADP [cytosol] + H+ [cytosol] + Phosphate [cytosol] + L-Rhamnose [cytosol]
   Genes: k141_49_117 and k141_49_209 and k141_49_87 and k141_49_88
   MetaNetX MNXR104040

103. Tripeptide transport (SERGLUGLNtr)
   ATP [cytosol] + H2O [cytosol] + Serine-glutamine-glycine tripeptide [extracellular space] → ADP [cytosol] + H+ [cytosol] + Phosphate [cytosol] + Serine-glutamine-glycine tripeptide [cytosol]
   Genes: k141_21_554 and k141_49_87 and k141_49_88 and k141_62_143

104. L-serine transport via ABC system (periplasm) (SERabcpp)
   ATP [cytosol] + H2O [cytosol] + L-Serine [periplasm] → ADP [cytosol] + H+ [cytosol] + Phosphate [cytosol] + L-Serine [cytosol]
   Genes: k141_64_20 and k141_64_21 and k141_64_22 and k141_64_23
   MetaNetX MNXR104351

105. L serine reversible transport via proton symport (SERt2r)
   H+ [extracellular space] + L-Serine [extracellular space] → H+ [cytosol] + L-Serine [cytosol]
   Genes: k141_62_375 or k141_62_383
   Rhea 28887, 28888; MetaNetX MNXR104352

106. SKMt2
   H+ [extracellular space] + Shikimate [extracellular space] → H+ [cytosol] + Shikimate [cytosol]
   Genes: k141_62_390
   Rhea 28971, 28972; MetaNetX MNXR104393

107. Siderophore Mediated Iron Acquisition: Staphyloferrin A transport via ABC (SMIA1abc)
   ATP [cytosol] + H2O [cytosol] + Iron bound extracellular staphyloferrin B [extracellular space] → ADP [cytosol] + Fe2+ [cytosol] + H+ [cytosol] + Phosphate [cytosol] + Staphyloferrin B [cytosol]
   Genes: k141_21_338

108. STFRNBt
   Staphyloferrin B [cytosol] → Staphyloferrin B [extracellular space]

109. Siderophore Mediated Iron Acquisition: Staphyloferrin B transport via ABC (SMIA2abc)
   ATP [cytosol] + H2O [cytosol] + Iron bound extracellular staphyloferrin A [extracellular space] → ADP [cytosol] + Fe2+ [cytosol] + H+ [cytosol] + Phosphate [cytosol] + Staphyloferrin A [cytosol]
   Genes: k141_21_338

110. Siderophore Mediated Iron Acquisition: Staphyloferrin A export (SMIA1Eabc)
   ATP [cytosol] + H2O [cytosol] + Staphyloferrin A [cytosol] → ADP [cytosol] + H+ [cytosol] + Phosphate [cytosol] + Staphyloferrin A [extracellular space]
   Genes: k141_21_338

111. Spermidine transport via ABC system (SPMDabc), EC 3.6.3.31
   ATP [cytosol] + H2O [cytosol] + Spermidine [extracellular space] → ADP [cytosol] + H+ [cytosol] + Phosphate [cytosol] + Spermidine [cytosol]
   Genes: k141_62_255 or k141_62_334 or k141_64_38 or (k141_19_8 and k141_56_18) or (k141_58_24 and k141_64_9)
   Rhea 29999, 30000; MetaNetX MNXR104494

112. Sucrose ABC transporter (periplasm) (SUCRabcpp_syn)
   ATP [cytosol] + H2O [cytosol] + Sucrose [periplasm] → ADP [cytosol] + H+ [cytosol] + Phosphate [cytosol] + Sucrose [cytosol]
   Genes: k141_18_21 and k141_58_9 and k141_62_334
   MetaNetX MNXR104639

113. Sucrose transport via PEP:Pyr PTS (SUCpts)
   Phosphoenolpyruvate [cytosol] + Sucrose [extracellular space] → Pyruvate [cytosol] + Sucrose 6-phosphate [cytosol]
   Genes: k141_62_278 or k141_62_75 or (k141_62_278 and k141_62_75)
   MetaNetX MNXR104643

114. Sulfate transport via ABC system (SULabc), EC 3.6.3.25
   ATP [cytosol] + H2O [cytosol] + Sulfate [extracellular space] → ADP [cytosol] + H+ [cytosol] + Phosphate [cytosol] + Sulfate [cytosol]
   Genes: k141_50_13 or k141_62_255
   Rhea 10192, 10193; MetaNetX MNXR104655

115. Sulfur diffusion (St)
   Sulfur [extracellular space] ⇌ Sulfur [cytosol]
   Genes: none (spontaneous)
   MetaNetX MNXR138845

116. Tartrate/succinate antiporter (TARTRt7)
   Succinate [cytosol] + L-tartrate [extracellular space] ⇌ Succinate [extracellular space] + L-tartrate [cytosol]
   Rhea 29259, 29260; MetaNetX MNXR104723

117. Taurine transport via ABC system (TAURabc), EC 3.6.3.36
   ATP [cytosol] + H2O [cytosol] + Taurine [extracellular space] → ADP [cytosol] + H+ [cytosol] + Phosphate [cytosol] + Taurine [cytosol]
   Genes: k141_21_176 or k141_21_33 or k141_62_20
   Rhea 14613, 14614; MetaNetX MNXR104732

118. Thiamine transport via ABC system (THMabc)
   ATP [cytosol] + H2O [cytosol] + Thiamin [extracellular space] → ADP [cytosol] + H+ [cytosol] + Phosphate [cytosol] + Thiamin [cytosol]
   Genes: k141_21_32 and k141_21_33
   MetaNetX MNXR138862

119. L threonine reversible transport via proton symport (THRt2r)
   H+ [extracellular space] + L-Threonine [extracellular space] → H+ [cytosol] + L-Threonine [cytosol]
   Genes: k141_62_375
   Rhea 28883, 28884; MetaNetX MNXR104850

120. Trehalose  transport via ABC system (TREabc)
   ATP [cytosol] + H2O [cytosol] + Trehalose [extracellular space] → ADP [cytosol] + H+ [cytosol] + Phosphate [cytosol] + Trehalose [cytosol]
   Genes: k141_60_20 or (k141_55_36 and k141_58_9 and k141_62_335)
   MetaNetX MNXR104930

121. Trehalose transport via PEP:Pyr PTS (TREpts), EC 2.7.1.69
   Phosphoenolpyruvate [cytosol] + Trehalose [extracellular space] → Pyruvate [cytosol] + Alpha,alpha'-Trehalose 6-phosphate [cytosol]
   Genes: k141_62_278 or (k141_62_278 and k141_62_75)
   MetaNetX MNXR104931

122. L tryptophan reversible transport via proton symport (TRPt2r)
   H+ [extracellular space] + L-Tryptophan [extracellular space] → H+ [cytosol] + L-Tryptophan [cytosol]
   Genes: k141_62_375 or k141_62_383
   Rhea 28879, 28880; MetaNetX MNXR104950

123. Thiosulfate transport via ABC system (TSULabc), EC 3.6.3.25
   ATP [cytosol] + H2O [cytosol] + Thiosulfate [extracellular space] → ADP [cytosol] + H+ [cytosol] + Phosphate [cytosol] + Thiosulfate [cytosol]
   Genes: k141_50_13
   Rhea 29871, 29872; MetaNetX MNXR104964

124. Trithionate transport (TTONtex)
   Trithionate [extracellular space] → Trithionate [periplasm]
   MetaNetX MNXR104975

125. L tyrosine reversible transport via proton symport (TYRt2r)
   H+ [extracellular space] + L-Tyrosine [extracellular space] → H+ [cytosol] + L-Tyrosine [cytosol]
   Genes: k141_62_375 or k141_62_383
   Rhea 28875, 28876; MetaNetX MNXR105003

126. Urate permease (URATEt_1)
   H+ [extracellular space] + Urate [extracellular space] → H+ [cytosol] + Urate [cytosol]
   Genes: k141_21_249 or k141_21_314
   MetaNetX MNXR105146

127. Uracil transport in via proton symport (URAt2)
   H+ [extracellular space] + Uracil [extracellular space] → H+ [cytosol] + Uracil [cytosol]
   Genes: k141_21_249 or k141_21_389
   Rhea 29239, 29240; MetaNetX MNXR105148

128. L-valine transport via ABC system (VALabc)
   ATP [cytosol] + H2O [cytosol] + L-Valine [extracellular space] → ADP [cytosol] + H+ [cytosol] + Phosphate [cytosol] + L-Valine [cytosol]
   Genes: k141_19_2 or k141_19_3 or k141_21_221 or k141_21_442 or k141_21_443 or (k141_64_20 and k141_64_21 and k141_64_22 and k141_64_23)
   Rhea 29803, 29804; MetaNetX MNXR105187

129. L valine reversible transport via proton symport (VALt2r)
   H+ [extracellular space] + L-Valine [extracellular space] → H+ [cytosol] + L-Valine [cytosol]
   Genes: k141_21_374 or k141_21_547 or (k141_21_373 and k141_21_374)
   MetaNetX MNXR105188

130. Xanthine transport in via proton symport (XANt2)
   H+ [extracellular space] + Xanthine [extracellular space] → H+ [cytosol] + Xanthine [cytosol]
   Genes: k141_21_314
   Rhea 29663, 29664; MetaNetX MNXR105227

131. Xylotriose ABC transport (XYL3abc)
   ATP [cytosol] + H2O [cytosol] + Xylotriose [extracellular space] → ADP [cytosol] + H+ [cytosol] + Phosphate [cytosol] + Xylotriose [cytosol]
   Genes: k141_62_140 and k141_62_141 and k141_62_143 and k141_62_144
   MetaNetX MNXR105250

132. Oligo-xylan ABC transport (XYLANabc)
   ATP [cytosol] + H2O [cytosol] + Xylan (4 backbone units, 1 glcur side chain) [extracellular space] → ADP [cytosol] + H+ [cytosol] + Phosphate [cytosol] + Xylan (4 backbone units, 1 glcur side chain) [cytosol]
   Genes: (k141_21_558 and k141_49_117 and k141_49_87 and k141_49_88) or (k141_62_140 and k141_62_141 and k141_62_143 and k141_62_144)
   MetaNetX MNXR105251

133. Xylobiose ABC transport (XYLBabc)
   ATP [cytosol] + H2O [cytosol] + Xylobiose [extracellular space] → ADP [cytosol] + H+ [cytosol] + Phosphate [cytosol] + Xylobiose [cytosol]
   Genes: k141_62_140 and k141_62_141 and k141_62_143 and k141_62_144
   MetaNetX MNXR105252

134. D-xylose transport via ABC system (XYLabc)
   ATP [cytosol] + H2O [cytosol] + D-Xylose [extracellular space] → ADP [cytosol] + H+ [cytosol] + Phosphate [cytosol] + D-Xylose [cytosol]
   Genes: k141_21_430 or (k141_21_558 and k141_49_117 and k141_49_87 and k141_49_88) or (k141_62_140 and k141_62_141 and k141_62_143 and k141_62_144)
   Rhea 29899, 29900; MetaNetX MNXR105268

135. D-xylose transport in via proton symport (XYLt2)
   H+ [extracellular space] + D-Xylose [extracellular space] → H+ [cytosol] + D-Xylose [cytosol]
   Genes: k141_19_8
   Rhea 28959, 28960; MetaNetX MNXR105271

136. Facilitated diffusion (r0963)
   Folate [extracellular space] → Folate [cytosol]
   Genes: k141_21_20
   MetaNetX MNXR105408

137. Acetoin transport via ABC system (ACTNabc)
   R Acetoin [extracellular space] + ATP [cytosol] + H2O [cytosol] → R Acetoin [cytosol] + ADP [cytosol] + H+ [cytosol] + Phosphate [cytosol]
   Genes: k141_21_409 or (k141_21_521 and k141_21_523 and k141_21_74)
   MetaNetX MNXR95424

138. Acetoin efflux  via ABC system (ACTNabc1)
   R Acetoin [cytosol] + ATP [cytosol] + H2O [cytosol] → R Acetoin [extracellular space] + ADP [cytosol] + H+ [cytosol] + Phosphate [cytosol]
   Genes: k141_21_521 and k141_21_523 and k141_21_74
   MetaNetX MNXR95425

139. Cadminum transport out via antiport (CD2t4)
   Cadmium [cytosol] + H+ [extracellular space] + Potassium [extracellular space] → Cadmium [extracellular space] + H+ [cytosol] + Potassium [cytosol]
   Genes: k141_49_142
   MetaNetX MNXR96498

140. Potassium transport via uniport (facilitated diffusion) (Kt1)
   Potassium [extracellular space] ⇌ Potassium [cytosol]
   Genes: k141_21_68
   Rhea 29463, 29464; MetaNetX MNXR100950

141. Ammonium transport out via K+ antiport (NH4t4)
   Potassium [cytosol] + Ammonium [extracellular space] → Potassium [extracellular space] + Ammonium [cytosol]
   Genes: k141_62_346
   MetaNetX MNXR101952

142. Zinc transport out via antiport (ZN2t4)
   H+ [extracellular space] + Potassium [extracellular space] + Zinc [cytosol] → H+ [cytosol] + Potassium [cytosol] + Zinc [extracellular space]
   Genes: k141_49_142
   MetaNetX MNXR105279

143. Zinc transport via ABC system (ZNabc), EC 3.6.3.5
   ATP [cytosol] + H2O [cytosol] + Zinc [extracellular space] → ADP [cytosol] + H+ [cytosol] + Phosphate [cytosol] + Zinc [cytosol]
   Genes: k141_21_244 or k141_21_338 or k141_56_18 or k141_62_412 or (k141_21_338 and k141_21_339) or (k141_21_555 and k141_21_557 and k141_21_558)
   Rhea 29795, 29796; MetaNetX MNXR105281

144. Cobalt (Co+2) transport via diffusion (extracellular to cytoplasm) (COBALTt5)
   Co2+ [cytosol] ⇌ Co2+ [extracellular space]
   Genes: k141_21_202
   Rhea 28578, 28579; MetaNetX MNXR96821

145. Cobalt transport via ABC system (COabc)
   ATP [cytosol] + Co2+ [extracellular space] + H2O [cytosol] → ADP [cytosol] + Co2+ [cytosol] + H+ [cytosol] + Phosphate [cytosol]
   Genes: k141_21_20 or k141_21_412 or (k141_21_555 and k141_21_557 and k141_21_558)
   Rhea 32779, 32780; MetaNetX MNXR96862

146. Copper transport via ABC system (Cuabc), EC 3.6.3.4
   ATP [cytosol] + Copper [extracellular space] + H2O [cytosol] → ADP [cytosol] + Copper [cytosol] + H+ [cytosol] + Phosphate [cytosol]
   Genes: k141_60_60
   Rhea 10376, 10377; MetaNetX MNXR96952

147. Copper export via ATPase (Cut1), EC 3.6.3.4
   ATP [cytosol] + Copper [cytosol] + H2O [cytosol] → ADP [cytosol] + Copper [extracellular space] + H+ [cytosol] + Phosphate [cytosol]
   Genes: k141_60_60
   Rhea 10376, 10377; MetaNetX MNXR96950

148. Magnesium transport via ABC system (MG2abc), EC 3.6.3.2
   ATP [cytosol] + H2O [cytosol] + Magnesium [extracellular space] → ADP [cytosol] + H+ [cytosol] + Magnesium [cytosol] + Phosphate [cytosol]
   Genes: k141_21_202 or k141_49_81
   Rhea 10260, 10261; MetaNetX MNXR101505

149. Magnesium transport in/out via permease (no H+) (MGt5)
   Magnesium [cytosol] ⇌ Magnesium [extracellular space]
   Genes: k141_21_202
   Rhea 29827, 29828; MetaNetX MNXR101507

150. Manganese transport via ABC system (MNabc), EC 3.6.3.35
   ATP [cytosol] + H2O [cytosol] + Manganese [extracellular space] → ADP [cytosol] + H+ [cytosol] + Manganese [cytosol] + Phosphate [cytosol]
   Genes: k141_21_168 or k141_21_339 or k141_56_18 or (k141_21_337 and k141_21_338)
   Rhea 17365, 17366; MetaNetX MNXR101680

151. T0034b (MNabc_rev), EC 3.6.3.35
   ATP [cytosol] + H2O [cytosol] + Manganese [cytosol] → ADP [cytosol] + H+ [cytosol] + Manganese [extracellular space] + Phosphate [cytosol]
   Genes: k141_21_339

152. Manganese transport in via proton symport (MNt2)
   H+ [extracellular space] + Manganese [extracellular space] → H+ [cytosol] + Manganese [cytosol]
   Genes: k141_55_47
   Rhea 29007, 29008; MetaNetX MNXR101681

153. Mn2t
   2 H+ [extracellular space] + Manganese [cytosol] → 2 H+ [cytosol] + Manganese [extracellular space]
   Genes: k141_55_47

154. Molybdate transport via ABC system (MOBDabc), EC 3.6.3.29
   ATP [cytosol] + H2O [cytosol] + Molybdate [extracellular space] → ADP [cytosol] + H+ [cytosol] + Molybdate [cytosol] + Phosphate [cytosol]
   Genes: k141_18_22 or k141_19_8 or k141_20_3 or (k141_62_208 and k141_64_9)
   Rhea 22020, 22021; MetaNetX MNXR101689

155. T06232b (MOBDabc_rev), EC 3.6.3.29
   ATP [cytosol] + H2O [cytosol] + Molybdate [cytosol] → ADP [cytosol] + H+ [cytosol] + Molybdate [extracellular space] + Phosphate [cytosol]
   Genes: k141_62_208 and k141_64_9

156. Nickel transport via ABC system (NIabc), EC 3.6.3.24
   ATP [cytosol] + H2O [cytosol] + Nickel [extracellular space] → ADP [cytosol] + H+ [cytosol] + Nickel [cytosol] + Phosphate [cytosol]
   Genes: k141_21_532 or k141_49_119 or (k141_21_555 and k141_21_557 and k141_21_558) or (k141_21_558 and k141_49_88 and k141_49_89)
   Rhea 15557, 15558; MetaNetX MNXR101959

157. Nickel transport in/out via permease(noH+) (NIt5)
   Nickel [cytosol] ⇌ Nickel [extracellular space]
   Rhea 29831, 29832; MetaNetX MNXR101958

158. D-ribose transport via ABC system (RIBabc), EC 3.6.3.17
   ATP [cytosol] + H2O [cytosol] + D-Ribose [extracellular space] → ADP [cytosol] + H+ [cytosol] + Phosphate [cytosol] + D-Ribose [cytosol]
   Genes: (k141_18_21 and k141_19_7) or (k141_21_428 and k141_21_430) or (k141_21_429 and k141_21_430) or (k141_21_428 and k141_21_430 and k141_21_431) or (k141_21_429 and k141_21_430 and k141_21_431) or (k141_55_36 and k141_58_9 and k141_62_335) or (k141_19_7 and k141_20_20 and k141_21_565 and k141_58_9)
   Rhea 29903, 29904; MetaNetX MNXR104034

159. D ribose transport out via ABC system (RIBabc1)
   ATP [cytosol] + H2O [cytosol] + D-Ribose [cytosol] → ADP [cytosol] + H+ [cytosol] + Phosphate [cytosol] + D-Ribose [extracellular space]
   Genes: k141_21_428 and k141_21_430 and k141_21_431
   Rhea 29903, 29904; MetaNetX MNXR104035